A KEGG organism pathway
Organism: Cellvibrio sp. KY-GH-1 (Prokaryotes > Bacteria > other Gammaproteobacteria > Cellvibrio)
Genes are placed on KEGG's reference pathway by orthology. The organism may not use every step.

## Genes
* nth (D0C16_09300): endonuclease III [K10773; EC 3.2.2.-, 4.2.99.18]
* D0C16_07205: uracil-DNA glycosylase [K03648; EC 3.2.2.27]
* D0C16_14555: adenine DNA glycosylase [K03575; EC 3.2.2.31]
* D0C16_19505: DNA-3-methyladenine glycosylase [K03652; EC 3.2.2.21]
* D0C16_16215: bifunctional DNA-formamidopyrimidine glycosylase/DNA-(apurinic or apyrimidinic site) lyase [K10563; EC 3.2.2.23, 4.2.99.18]
* D0C16_06270: DNA-3-methyladenine glycosylase 2 family protein [K01247; EC 3.2.2.21]
* D0C16_18990: DNA-3-methyladenine glycosylase I [K01246; EC 3.2.2.20]
* D0C16_06130: exodeoxyribonuclease III [K01142; EC 3.1.11.2]
* D0C16_16275: exodeoxyribonuclease III [K01142; EC 3.1.11.2]
* D0C16_16080: DNA polymerase I [K02335; EC 2.7.7.7]
* recJ (D0C16_00750): single-stranded-DNA-specific exonuclease RecJ [K07462; EC 3.1.-.-]
* ligA (D0C16_02935): NAD-dependent DNA ligase LigA [K01972; EC 6.5.1.2]

Name of this pathway: Base excision repair - Cellvibrio sp. KY-GH-1
KEGG pathway ceg03410
Class: Genetic Information Processing > Replication and repair

Base excision repair (BER) is the predominant DNA damage repair pathway for the processing of small base lesions, derived from oxidation and alkylation damages. BER is normally defined as DNA repair initiated by lesion-specific DNA glycosylases and completed by either of the two sub-pathways: short-patch BER where only one nucleotide is replaced and long-patch BER where 2-13 nucleotides are replaced. Each sub-pathway of BER relies on the formation of protein complexes that assemble at the site of the DNA lesion and facilitate repair in a coordinated fashion. This process of complex formation appears to provide an increase in specificity and efficiency to the BER pathway, thereby facilitating the maintenance of genome integrity by preventing the accumulation of highly toxic repair intermediates.
